Pyruvate metabolism in an organism or community that the file does not name
Subsystem of bin_41 (msysbio/microbetag), a genome-scale metabolic model of an organism or community that the file does not name. It holds 9 reactions and 14 genes.
The model file names no subsystems; reactions are grouped by the subsystem or pathway that their identifiers have in BiGG, VMH, KEGG or MetaCyc, so a group may be only a fragment of its pathway.

1. phosphate:oxaloacetate carboxy-lyase (adding phosphate;phosphoenolpyruvate-forming) (rxn00251_c0), EC 4.1.1.31
   Phosphate + Oxaloacetate + H+ <-> H2O + CO2 + Phosphoenolpyruvate  (cytosol)
   Genes: bin_41.peg.3874

2. (S)-Lactaldehyde:NADP+ oxidoreductase (rxn01618_c0), EC 1.1.1.283, 1.2.1.49
   L-Lactaldehyde + NADP <-> 2-Oxopropanal + NADPH + H+  (cytosol)
   Genes: bin_41.peg.3982

3. (S)-lactaldehyde:NAD+ oxidoreductase (rxn01053_c0), EC 1.2.1.-, 1.2.1.21, 1.2.1.22
   H2O + NAD + L-Lactaldehyde <-> NADH + 2 H+ + L-Lactate  (cytosol)
   Genes: bin_41.peg.5381 or bin_41.peg.4607 or bin_41.peg.1965

4. (S)-Lactate:ferricytochrome-c 2-oxidoreductase (rxn00145_c0), EC 1.1.2.3
   2 Cytochrome c3+ + L-Lactate <-> Pyruvate + 2 H+ + 2 Cytochrome c2+  (cytosol)
   Genes: bin_41.peg.2735

5. ATP:pyruvate,water phosphotransferase (rxn00147_c0), EC 2.7.9.2
   H2O + ATP + Pyruvate -> Phosphate + AMP + Phosphoenolpyruvate + 3 H+  (cytosol)
   Genes: bin_41.peg.6534 or bin_41.peg.1403 or bin_41.peg.5806

6. ATP:pyruvate,phosphate phosphotransferase (rxn00151_c0), EC 2.7.9.1
   ATP + Phosphate + Pyruvate -> PPi + AMP + Phosphoenolpyruvate + 2 H+  (cytosol)
   Genes: bin_41.peg.2633

7. Acetyl phosphate phosphohydrolase (rxn00227_c0), EC 3.6.1.7
   H2O + Acetylphosphate -> Phosphate + Acetate + H+  (cytosol)
   Genes: bin_41.peg.2232 or bin_41.peg.3176

8. acetyl-CoA:glyoxylate C-acetyltransferase (thioester-hydrolysing, carboxymethyl-forming) (rxn00330_c0), EC 2.3.3.9, 4.1.3.2
   H2O + Acetyl-CoA + Glyoxalate -> CoA + H+ + L-Malate  (cytosol)
   Genes: bin_41.peg.539

9. (S)-Malate:NADP+ oxidoreductase(oxaloacetate-decarboxylating) (rxn00161_c0), EC 1.1.1.40
   NADP + L-Malate -> NADPH + CO2 + Pyruvate  (cytosol)
   Genes: bin_41.peg.495

Genes: bin_41.peg.6534, bin_41.peg.1403, bin_41.peg.5806, bin_41.peg.3874, bin_41.peg.3982, bin_41.peg.2735, bin_41.peg.5381, bin_41.peg.4607, bin_41.peg.1965, bin_41.peg.2633, bin_41.peg.2232, bin_41.peg.3176, bin_41.peg.495, bin_41.peg.539